One subsystem of Path2Models BMID000000142064, a genome-scale metabolic model of Streptococcus salivarius (strain JIM8777): 15 reactions and 13 genes.
The model assigns no subsystems; reactions are grouped by the KEGG pathway of their KEGG reaction, so a group may be only a fragment of its pathway. Arrows are two-way because the pipeline did not curate directions.

1. ATP:L-aspartate 4-phosphotransferase, EC 2.7.2.4
   ATP + L-aspartate(1-) ⇌ 4-phosphonato-L-aspartic acid(2-) + ADP  (intracellular)
   Genes: SALIVA_RS01830

2. L-Aspartate-4-semialdehyde:NADP+ oxidoreductase (phosphorylating), EC 1.2.1.11
   H(+) + 4-phosphonato-L-aspartic acid(2-) + NADPH ⇌ L-aspartate 4-semialdehyde + NADP(+) + phosphate  (intracellular)
   Genes: SALIVA_RS06325

3. L-Homoserine:NAD+ oxidoreductase, EC 1.1.1.3
   H(+) + NADH(2-) + L-aspartate 4-semialdehyde ⇌ L-homoserine zwitterion + NAD(+)  (intracellular)
   Genes: SALIVA_RS02235

4. L-homoserine:NADP+ oxidoreductase, EC 1.1.1.3
   H(+) + L-aspartate 4-semialdehyde + NADPH ⇌ L-homoserine zwitterion + NADP(+)  (intracellular)
   Genes: SALIVA_RS02235

5. 2,3,4,5-Tetrahydrodipicolinate:NADP+ oxidoreductase, EC 1.3.1.26
   H(+) + NADPH + (S)-2,3-dihydrodipicolinate ⇌ (S)-2,3,4,5-tetrahydrodipicolinate(2-) + NADP(+)  (intracellular)
   Genes: dapB

6. 2,3,4,5-Tetrahydrodipicolinate:NAD+ oxidoreductase, EC 1.3.1.26
   H(+) + NADH(2-) + (S)-2,3-dihydrodipicolinate ⇌ (S)-2,3,4,5-tetrahydrodipicolinate(2-) + NAD(+)  (intracellular)
   Genes: dapB

7. Succinyl-CoA:2,3,4,5-tetrahydropyridine-2,6-dicarboxylate N-succinyltransferase, EC 2.3.1.117
   H2O + (S)-2,3,4,5-tetrahydrodipicolinate(2-) + succinyl-CoA(5-) ⇌ CoA + L-2-succinylamino-6-oxoheptanedioate(3-)  (intracellular)
   Genes: dapD

8. L-aspartate-4-semialdehyde hydro-lyase [adding pyruvate and cyclizing; (2S,4S)-4-hydroxy-2,3,4,5-tetrahydrodipicolinate-forming], EC 4.3.3.-, 4.3.3.7
   pyruvate + L-aspartate 4-semialdehyde ⇌ H(+) + H2O + (4S)-4-hydroxy-2,3,4,5-tetrahydro-(2S)-dipicolinate  (intracellular)
   Genes: dapA

9. UDP-N-acetylmuramoyl-L-alanyl-D-glutamyl-meso-2,6-diaminoheptanedioate:D-alanyl-D-alanine ligase(ADP-forming), EC 6.3.2.10, 6.3.2.15
   H(+) + UDP-N-acetylmuramoyl-L-alanyl-D-glutamyl-6-carboxy-L-lysyl-D-alanyl-D-alanine + ADP + phosphate ⇌ UDP-N-acetylmuramoyl-L-alanyl-D-gamma-glutamyl-meso-2,6-diaminoheptanedioate(4-) + ATP + D-alanyl-D-alanine  (intracellular)
   Genes: SALIVA_RS07995

10. UDP-N-acetylmuramoyl-L-alanyl-D-glutamate:(L)-meso-2,6-diaminoheptanedioate gamma-ligase (ADP-forming), EC 6.3.2.13
   H(+) + UDP-N-acetylmuramoyl-L-alanyl-D-gamma-glutamyl-meso-2,6-diaminoheptanedioate(4-) + ADP + phosphate ⇌ ATP + meso-2,6-diaminopimelic acid dizwitterion + UDP-N-acetylmuramoyl-L-alanyl-D-glutamate(4-)  (intracellular)
   Genes: murT

11. meso-2,6-diaminoheptanedioate carboxy-lyase (L-lysine-forming), EC 4.1.1.20
   H(+) + meso-2,6-diaminopimelic acid dizwitterion ⇌ CO(2) + L-lysinium(1+)  (intracellular)
   Genes: SALIVA_RS01280

12. R04467, EC 2.6.1.-
   (S)-2-acetamido-6-oxopimelate(2-) + L-glutamate ⇌ N-acetyl-LL-2,6-diaminopimelate(1-) + 2-oxoglutarate  (intracellular)
   Genes: SALIVA_RS00195

13. N6-Acetyl-LL-2,6-diaminoheptanedioate amidohydrolase, EC 3.5.1.47
   acetate + (2S,6S)-2,6-diaminopimelic acid dizwitterion ⇌ N-acetyl-LL-2,6-diaminopimelate(1-) + H2O  (intracellular)
   Genes: SALIVA_RS09315

14. N-Succinyl-LL-2,6-diaminoheptanedioate amidohydrolase, EC 3.5.1.18
   succinate(2-) + (2S,6S)-2,6-diaminopimelic acid dizwitterion ⇌ N-(3-carboxylatopropionyl)-LL-2,6-diaminopimelate(2-) + H2O  (intracellular)
   Genes: SALIVA_RS01450

15. 2-Hydroxybutane-1,2,4-tricarboxylate hydro-lyase, EC 4.2.1.114, 4.2.1.36, 4.2.1.79
   H2O + but-1-ene-1,2,4-tricarboxylate ⇌ (2R)-homocitrate  (intracellular)
   Genes: acnA

Subsystem: Lysine biosynthesis